One subsystem of Path2Models BMID000000142813, a genome-scale metabolic model of Borrelia burgdorferi (strain JD1): 6 reactions and 5 genes.
The model assigns no subsystems; reactions are grouped by the KEGG pathway of their KEGG reaction, so a group may be only a fragment of its pathway. Arrows are two-way because the pipeline did not curate directions.

1. Acetyl-CoA:acetyl-CoA C-acetyltransferase, EC 2.3.1.16, 2.3.1.9
   CoA + acetoacetyl-CoA(4-) <-> 2 acetyl-CoA(4-)  (intracellular)
   Genes: BbuJD1_0109

2. acetyl-CoA:phosphate acetyltransferase, EC 2.3.1.8
   CoA + acetyl phosphate(2-) <-> acetyl-CoA(4-) + phosphate  (intracellular)
   Genes: BbuJD1_0589

3. ATP:acetate phosphotransferase, EC 2.7.2.1, 2.7.2.15
   acetyl phosphate(2-) + ADP <-> acetate + ATP  (intracellular)
   Genes: BbuJD1_0622

4. 5,10-methylenetetrahydrofolate:NADP+ oxidoreductase, EC 1.5.1.5
   (6R)-5,10-methylenetetrahydrofolate + NADP(+) <-> (6R)-5,10-methenyltetrahydrofolate + NADPH  (intracellular)
   Genes: BbuJD1_0026

5. 5,10-Methenyltetrahydrofolate 5-hydrolase (decyclizing), EC 3.5.4.9, 6.3.4.3
   H2O + (6R)-5,10-methenyltetrahydrofolate <-> H(+) + 10-formyltetrahydrofolate(2-)  (intracellular)
   Genes: BbuJD1_0026

6. ATP:pyruvate,water phosphotransferase, EC 2.7.9.2
   H2O + pyruvate + ATP <-> 2 H(+) + AMP + phosphoenolpyruvate + phosphate  (intracellular)
   Genes: BbuJD1_0348

Genes: BbuJD1_0109, BbuJD1_0589, BbuJD1_0622, BbuJD1_0026, BbuJD1_0348

Subsystem: Carbon fixation pathways in prokaryotes